One subsystem of C_difficile_630 (cumbof/muODE), a genome-scale metabolic model of an organism or community that the file does not name: 6 reactions and 3 genes.

- H2O + S-Ribosylhomocysteine <=> Homocysteine + D-Ribose in the cytosol. S-(5-deoxy-D-ribos-5-yl)-L-homocysteine homocysteine-lyase (EC 4.4.1.21), encoded by NC_009089_1_3732.
- Homocysteine + 5-Methyltetrahydropteroyltri-L-glutamate => L-Methionine + Tetrahydropteroyltri-L-glutamate in the cytosol. 5-Methyltetrahydropteroyltri-L-glutamate:L-homocysteine S-methyltransferase (EC 2.1.1.14), no gene assigned.
- H2O + ATP + L-Methionine => PPi + Phosphate + H+ + S-Adenosyl-L-methionine in the cytosol. ATP:L-methionine S-adenosyltransferase (EC 2.5.1.6), encoded by NC_009089_1_140.
- 5-Methyltetrahydropteroyltri-L-glutamate + Selenohomocysteine <=> Tetrahydropteroyltri-L-glutamate + Selenomethionine in the cytosol. 5-methyltetrahydropteroyltri-L-glutamate:L-selenohomocysteine Se-methyltransferase (EC 2.1.1.13), encoded by NC_009089_1_3730.
- H2O + ATP + Selenomethionine => PPi + Phosphate + H+ + Se-Adenosylselenomethionine in the cytosol. ATP:L-selenomethione S-adenosyltransferase (EC 2.5.1.6), encoded by NC_009089_1_140.
- S-Ribosylhomocysteine <=> Homocysteine + 4-5-dihydroxy-2-3-pentanedione in the cytosol. S-ribosylhomocysteine lyase (EC 4.4.1.21), encoded by NC_009089_1_3732.

Genes: NC_009089_1_140, NC_009089_1_3732, NC_009089_1_3730

Subsystem: S-adenosyl-L-methionine salvage I